blankName (saracardoso/Metabolic_Models): Glycosylphosphatidylinositol (GPI)-anchor biosynthesis
Organism: Homo sapiens
29 reactions and 25 genes.

reaction | equation | compartment | EC | gene rule | PMID
MAR08379 | PI pool + UDP-N-acetylglucosamine -> H+ + N-acetyl-D-glucosaminylphosphatidylinositol + UDP | cytosol | 2.4.1.198 | (PIGQ and PIGH and PIGC and PIGA) or HERC3 or PYURF or PIGP or PIGY | -
MAR08380 | H2O + N-acetyl-D-glucosaminylphosphatidylinositol -> 6-(alpha-D-glucosaminyl)-1-phosphatidyl-1D-myo-inositol + acetate | cytosol | 3.5.1.89 | PIGL | -
MAR08381 | 6-(alpha-D-glucosaminyl)-1-phosphatidyl-1D-myo-inositol + palmitoyl-CoA -> CoA + glucosaminyl-acylphosphatidylinositol | cytosol | 2.3.-.- | PIGW | -
MAR07185 | PI pool + UDP-N-acetylglucosamine -> H+ + N-acetyl-D-glucosaminylphosphatidylinositol + UDP | endoplasmic reticulum | 2.4.1.198 | (PIGQ and PIGH and PIGC and PIGA) or HERC3 or PYURF or PIGP or PIGY | -
MAR07186 | H2O + N-acetyl-D-glucosaminylphosphatidylinositol -> 6-(alpha-D-glucosaminyl)-1-phosphatidyl-1D-myo-inositol + acetate | endoplasmic reticulum | 3.5.1.89 | PIGL | -
MAR07187 | 6-(alpha-D-glucosaminyl)-1-phosphatidyl-1D-myo-inositol + palmitoyl-CoA -> CoA + glucosaminyl-acylphosphatidylinositol | endoplasmic reticulum | 2.3.-.- | PIGW | -
MAR08383 | dolichyl-phosphate-D-mannose + glucosaminyl-acylphosphatidylinositol -> dolichyl-phosphate + H+ + mgacpail heparan sulfate | endoplasmic reticulum | 2.4.1.- | PIGM and PIGX | -
MAR08384 | dolichyl-phosphate-D-mannose + mgacpail heparan sulfate -> dolichyl-phosphate + H+ + m2gacpail heparan sulfate | endoplasmic reticulum | 2.4.1.- | PIGV | -
MAR08385 | dolichyl-phosphate-D-mannose + m2gacpail heparan sulfate -> dolichyl-phosphate + H+ + m3gacpail heparan sulfate | endoplasmic reticulum | 2.4.1.- | PIGB | -
MAR08393 | m3gacpail heparan sulfate + PE-LD pool -> 1,2-diacylglycerol-LD-PE pool + em3gacpail heparan sulfate | endoplasmic reticulum | - | PIGF or PIGO or PIGG | - Closed in the default model.
MAR08395 | em3gacpail heparan sulfate + PE-LD pool -> 1,2-diacylglycerol-LD-PE pool + emem2gacpail heparan sulfate | endoplasmic reticulum | - | PIGF or PIGG | - Closed in the default model.
MAR08399 | emem2gacpail heparan sulfate + PE-LD pool -> 1,2-diacylglycerol-LD-PE pool + gpi heparan sulfate | endoplasmic reticulum | 2.7.-.- | PIGN | - Closed in the default model.
MAR08404 | glycophosphatidylinositol-(GPI)-anchored-protein-precursor + gpi heparan sulfate -> gpi_prot heparan sulfate + gpi_sig | endoplasmic reticulum | - | PIGS and PIGU and PIGT and PIGK and GPAA1 | -
MAR08405 | gpi_prot heparan sulfate + H2O -> dgpi_prot heparan sulfate + H+ + palmitate | endoplasmic reticulum | 3.1.-.- | PGAP1 | -
MAR08397 | em3gacpail heparan sulfate + PE-LD pool -> 1,2-diacylglycerol-LD-PE pool + em2emgacpail heparan sulfate | endoplasmic reticulum | 2.7.-.- | PIGN | - Closed in the default model.
MAR08390 | dolichyl-phosphate-D-mannose + em2emgacpail heparan sulfate -> dolichyl-phosphate + H+ + mem2emgacpail heparan sulfate | endoplasmic reticulum | 2.4.1.- | PIGZ | -
MAR08407 | glycophosphatidylinositol-(GPI)-anchored-protein-precursor + mem2emgacpail heparan sulfate -> gpi_sig + mem2emgacpail_prot heparan sulfate | endoplasmic reticulum | - | PIGS and PIGU and PIGT and PIGK and GPAA1 | -
MAR08398 | em2emgacpail heparan sulfate + PE-LD pool -> 1,2-diacylglycerol-LD-PE pool + gpi heparan sulfate | endoplasmic reticulum | - | PIGF or PIGG | -
MAR08402 | em2emgacpail heparan sulfate + glycophosphatidylinositol-(GPI)-anchored-protein-precursor -> em2emgacpail_prot heparan sulfate + gpi_sig | endoplasmic reticulum | - | PIGS and PIGU and PIGT and PIGK and GPAA1 | -
MAR08403 | em2emgacpail_prot heparan sulfate + H2O -> dem2emgacpail_prot heparan sulfate + H+ + palmitate | endoplasmic reticulum | 3.1.-.- | PGAP1 | -
MAR08394 | m3gacpail heparan sulfate + PE-LD pool -> 1,2-diacylglycerol-LD-PE pool + m2emgacpail heparan sulfate | endoplasmic reticulum | 2.7.-.- | PIGN | -
MAR08389 | dolichyl-phosphate-D-mannose + m2emgacpail heparan sulfate -> dolichyl-phosphate + H+ + m3emgacpail heparan sulfate | endoplasmic reticulum | 2.4.1.- | PIGZ | - Closed in the default model.
MAR08401 | m3emgacpail heparan sulfate + PE-LD pool -> 1,2-diacylglycerol-LD-PE pool + mem2emgacpail heparan sulfate | endoplasmic reticulum | - | PIGF or PIGO or PIGG | - Closed in the default model.
MAR08396 | m2emgacpail heparan sulfate + PE-LD pool -> 1,2-diacylglycerol-LD-PE pool + em2emgacpail heparan sulfate | endoplasmic reticulum | - | PIGF or PIGO or PIGG | -
MAR08406 | glycophosphatidylinositol-(GPI)-anchored-protein-precursor + m3gacpail heparan sulfate -> gpi_sig + m3gacpail_prot heparan sulfate | endoplasmic reticulum | - | PIGS and PIGU and PIGT and PIGK and GPAA1 | -
MAR08392 | m2gacpail heparan sulfate + PE-LD pool -> 1,2-diacylglycerol-LD-PE pool + memgacpail heparan sulfate | endoplasmic reticulum | 2.7.-.- | PIGN | - Closed in the default model.
MAR08388 | dolichyl-phosphate-D-mannose + memgacpail heparan sulfate -> dolichyl-phosphate + H+ + m2emgacpail heparan sulfate | endoplasmic reticulum | 2.4.1.- | PIGB | -
MAR08391 | mgacpail heparan sulfate + PE-LD pool -> 1,2-diacylglycerol-LD-PE pool + emgacpail heparan sulfate | endoplasmic reticulum | 2.7.-.- | PIGN | -
MAR08387 | dolichyl-phosphate-D-mannose + emgacpail heparan sulfate -> dolichyl-phosphate + H+ + memgacpail heparan sulfate | endoplasmic reticulum | 2.4.1.- | PIGV | -

Genes: PIGQ, PIGH, PIGC, PIGA, HERC3, PYURF, PIGP, PIGY, PIGL, PIGW, PIGM, PIGX, PIGV, PIGB, PIGZ, PIGN, PIGF, PIGO, PIGG, PIGS, PIGU, PIGT, PIGK, GPAA1, PGAP1